EColiGenomeScale (ECGS) (klamt-lab/CommModelPy): Glycolysis / Gluconeogenesis
Organism: an organism or community that the file does not name
22 reactions.
The model file names no subsystems; reactions are grouped by the subsystem or pathway that their identifiers have in BiGG, VMH, KEGG or MetaCyc, so a group may be only a fragment of its pathway.

- D-Glycerate2-phosphate <-> H2O + Phosphoenolpyruvate in the cytosol. Enolase (EC 4.2.1.11), no gene assigned.
- ADP + H+ + Phosphoenolpyruvate -> ATP + Pyruvate in the cytosol. Pyruvate kinase (EC 2.7.1.40), no gene assigned.
- CoenzymeA + Nicotinamideadeninedinucleotide + Pyruvate -> Acetyl-CoA + CO2 + Nicotinamideadeninedinucleotide-reduced in the cytosol. Pyruvate dehydrogenase (EC 1.2.1, 1.2.1.51, 1.2.4.1), no gene assigned.
- Glyceraldehyde3-phosphate + Nicotinamideadeninedinucleotide + Phosphate <-> 3-Phospho-D-glyceroylphosphate + H+ + Nicotinamideadeninedinucleotide-reduced in the cytosol. Glyceraldehyde-3-phosphate dehydrogenase (EC 1.2.1.12, 1.2.1.59), no gene assigned.
- 3-Phospho-D-glycerate + ATP <-> 3-Phospho-D-glyceroylphosphate + ADP in the cytosol. Phosphoglycerate kinase (EC 2.7.2.3), no gene assigned.
- ATP + H2O + Pyruvate -> AMP + 2 H+ + Phosphoenolpyruvate + Phosphate in the cytosol. Phosphoenolpyruvate synthase (EC 2.7.9.2), no gene assigned.
- D-Glucose1-phosphate + H2O -> D-Glucose + Phosphate in the periplasm. Glucose-1-phosphatase (EC 3.1.3.10), no gene assigned.
- D-Glycerate2-phosphate <-> 3-Phospho-D-glycerate in the cytosol. Phosphoglycerate mutase (EC 5.4.2.1, 5.4.2.11, 5.4.2.12), no gene assigned.
- D-Fructose6-phosphate <-> Dihydroxyacetone + Glyceraldehyde3-phosphate in the cytosol. Fructose 6-phosphate aldolase (EC 4.1.2), no gene assigned.
- D-Fructose1,6-bisphosphate <-> Dihydroxyacetonephosphate + Glyceraldehyde3-phosphate in the cytosol. Fructose-bisphosphate aldolase (EC 4.1.2.13), no gene assigned.
- Dihydroxyacetonephosphate <-> Glyceraldehyde3-phosphate in the cytosol. Triose-phosphate isomerase (EC 5.3.1.1), no gene assigned.
- D-Fructose1,6-bisphosphate + H2O -> D-Fructose6-phosphate + Phosphate in the cytosol. Fructose-bisphosphatase (EC 3.1.3.11), no gene assigned.
- ATP + D-Fructose6-phosphate -> ADP + D-Fructose1,6-bisphosphate + H+ in the cytosol. Phosphofructokinase (EC 2.7.1.11), no gene assigned.
- D-Glucose6-phosphate <-> D-Fructose6-phosphate in the cytosol. Glucose-6-phosphate isomerase (EC 5.3.1.9), no gene assigned.
- D-Glucose6-phosphate + H2O -> D-Glucose + Phosphate in the cytosol. Glucose-6-phosphate phosphatase (EC 3.1.3.58, 3.1.3.9), no gene assigned.
- ATP + D-Glucose -> ADP + D-Glucose6-phosphate + H+ in the cytosol. Hexokinase (D-glucose:ATP) (EC 2.7.1.1, 2.7.1.2), no gene assigned.
- Glycogen C6H10O5 -> branchingglycogen in the cytosol. 1,4-alpha-glucan branching enzyme (glycogen -> bglycogen) (EC 2.4.1.18), no gene assigned.
- branchingglycogen + Phosphate -> D-Glucose1-phosphate in the cytosol. Glycogen phosphorylase (EC 2.4.1.1), no gene assigned.
- ATP + D-Glucose1-phosphate + H+ -> ADPglucose + Diphosphate in the cytosol. Glucose-1-phosphate adenylyltransferase (EC 2.7.7.27), no gene assigned.
- ADPglucose -> ADP + Glycogen C6H10O5 + H+ in the cytosol. Glycogen synthase (ADPGlc) (EC 2.4.1.21), no gene assigned.
- Glycogen C6H10O5 + Phosphate -> D-Glucose1-phosphate in the cytosol. Glycogen phosphorylase, no gene assigned.
- branchingglycogen -> Glycogen C6H10O5 in the cytosol. Glycogen debranching enzyme (bglycogen -> glycogen) (EC 2.4.1.18), no gene assigned.